Path2Models BMID000000140523: Zeatin biosynthesis
Organism: Corynebacterium diphtheriae (strain ATCC 27012 / C7 (beta))
1 reaction and 1 gene.
The model assigns no subsystems; reactions are grouped by the KEGG pathway of their KEGG reaction, so a group may be only a fragment of its pathway. Arrows are two-way because the pipeline did not curate directions.

1. delta2-isopentenyl-diphosphate:tRNA isopentenyltransferase, EC 2.5.1.75, 2.5.1.8
   Dimethylallyl diphosphate + polynucleotide ⇌ diphosphate(3-) + tRNA containing 6-isopentenyladenosine  (intracellular)
   Genes: CDC7B_1446